One carbon pool by folate in Chthonomonas sp. UBA2387
Subsystem of 1946334.0 (lanl/friendlyNets), a genome-scale metabolic model of Chthonomonas sp. UBA2387. It holds 7 reactions and 4 genes.
The model file names no subsystems; reactions are grouped by the subsystem or pathway that their identifiers have in BiGG, VMH, KEGG or MetaCyc, so a group may be only a fragment of its pathway.

- NADP + 5-Methyltetrahydrofolate ⇌ NADPH + 5-10-Methylenetetrahydrofolate + H+ in the cytosol. 5-methyltetrahydrofolate:NADP+ oxidoreductase (EC 1.5.1.20), encoded by MBL8048555.1.
- NADP + 5-10-Methylenetetrahydrofolate ⇌ 5-10-Methenyltetrahydrofolate + NADPH in the cytosol. 5,10-methylenetetrahydrofolate:NADP+ oxidoreductase (EC 1.5.1.5), encoded by MBL8049106.1.
- H2O + 5-10-Methenyltetrahydrofolate ⇌ H+ + 10-Formyltetrahydrofolate in the cytosol. 5,10-Methenyltetrahydrofolate 5-hydrolase(decyclizing) (EC 3.5.4.9), encoded by MBL8049106.1.
- N-Formyl-GAR + 2 H+ + Tetrahydrofolate ⇌ GAR + H2O + 5-10-Methenyltetrahydrofolate in the cytosol. rxn03005 (EC 2.1.2.2), encoded by MBL8049103.1.
- H2O + 5-10-Methenyltetrahydrofolate ⇌ 5-Formyltetrahydrofolate + H+ in the cytosol. S-Aminomethyldihydrolipoylprotein:(6S)-tetrahydrofolate aminomethyltransferase (ammonia-forming) (EC 2.1.2.10), encoded by MBL8049575.1.
- Folate + NADPH + H+ → NADP + Dihydrofolate in the cytosol. Dihydrofolate:NADP+ oxidoreductase (EC 1.5.1.3), no gene assigned.
- NADPH + H+ + Dihydrofolate → NADP + Tetrahydrofolate in the cytosol. 5,6,7,8-Tetrahydrofolate:NADP+ oxidoreductase (EC 1.5.1.3), no gene assigned.

Genes: MBL8048555.1, MBL8049106.1, MBL8049103.1, MBL8049575.1